A KEGG organism pathway
Organism: Drepanopeziza brunnea (Eukaryotes > Fungi > Ascomycetes > Leotiomycetes) (part 1 of 10)
The steps and any description are KEGG's general ones. This genome's genes are matched to them by orthology.

Reaction sequence 1:
(1) Acetyl-[acyl-carrier protein] + Malonyl-[acyl-carrier protein] <=> Acetoacetyl-[acp]. Acetyl-[acyl-carrier protein] + Malonyl-[acyl-carrier protein] <=> Acetoacetyl-[acp] + CO2 + Acyl-carrier protein (R04355, EC 2.3.1.179, 2.3.1.86). Catalysed by fatty acid synthase subunit alpha, fungi type: MBM_00558; 3-oxoacyl-[acyl-carrier-protein] synthase II: MBM_00400.
(2) Acetoacetyl-[acp] <=> (3R)-3-Hydroxybutanoyl-[acyl-carrier protein]. (3R)-3-Hydroxybutanoyl-[acyl-carrier protein] + NADP+ <=> Acetoacetyl-[acp] + NADPH + H+ (R04533, EC 1.1.1.100, 2.3.1.86). Catalysed by 3-oxoacyl-[acyl-carrier protein] reductase: MBM_03350, MBM_07651, MBM_08691; fatty acid synthase subunit alpha, fungi type: MBM_00558.
(3) (3R)-3-Hydroxybutanoyl-[acyl-carrier protein] <=> But-2-enoyl-[acyl-carrier protein]. (3R)-3-Hydroxybutanoyl-[acyl-carrier protein] <=> But-2-enoyl-[acyl-carrier protein] + H2O (R04428, EC 2.3.1.86). Catalysed by fatty acid synthase subunit beta, fungi type: MBM_00559.
(4) But-2-enoyl-[acyl-carrier protein] <=> Butyryl-[acp]. Butyryl-[acp] + NADP+ <=> But-2-enoyl-[acyl-carrier protein] + NADPH + H+ (R04430, EC 2.3.1.86, 1.3.1.-). Catalysed by fatty acid synthase subunit beta, fungi type: MBM_00559; mitochondrial enoyl-[acyl-carrier protein] reductase / trans-2-enoyl-CoA reductase: MBM_07542.
(5) Butyryl-[acp] + Malonyl-[acyl-carrier protein] <=> 3-Oxohexanoyl-[acp]. Butyryl-[acp] + Malonyl-[acyl-carrier protein] <=> 3-Oxohexanoyl-[acp] + CO2 + Acyl-carrier protein (R04952, EC 2.3.1.179, 2.3.1.86). Catalysed by fatty acid synthase subunit alpha, fungi type: MBM_00558; 3-oxoacyl-[acyl-carrier-protein] synthase II: MBM_00400.
(6) 3-Oxohexanoyl-[acp] <=> (3R)-3-Hydroxyhexanoyl-[acyl-carrier protein]. (3R)-3-Hydroxyhexanoyl-[acyl-carrier protein] + NADP+ <=> 3-Oxohexanoyl-[acp] + NADPH + H+ (R04953, EC 1.1.1.100, 2.3.1.86). Catalysed by 3-oxoacyl-[acyl-carrier protein] reductase: MBM_03350, MBM_07651, MBM_08691; fatty acid synthase subunit alpha, fungi type: MBM_00558.
(7) (3R)-3-Hydroxyhexanoyl-[acyl-carrier protein] <=> trans-Hex-2-enoyl-[acp]. (3R)-3-Hydroxyhexanoyl-[acyl-carrier protein] <=> trans-Hex-2-enoyl-[acp] + H2O (R04954, EC 2.3.1.86). Catalysed by fatty acid synthase subunit beta, fungi type: MBM_00559.
(8) trans-Hex-2-enoyl-[acp] <=> Hexanoyl-[acp]. Hexanoyl-[acp] + NADP+ <=> trans-Hex-2-enoyl-[acp] + NADPH + H+ (R04956, EC 2.3.1.86, 1.3.1.-). Catalysed by fatty acid synthase subunit beta, fungi type: MBM_00559; mitochondrial enoyl-[acyl-carrier protein] reductase / trans-2-enoyl-CoA reductase: MBM_07542.
(9) Hexanoyl-[acp] + Malonyl-[acyl-carrier protein] <=> 3-Oxooctanoyl-[acp]. Hexanoyl-[acp] + Malonyl-[acyl-carrier protein] <=> 3-Oxooctanoyl-[acp] + CO2 + Acyl-carrier protein (R04957, EC 2.3.1.179, 2.3.1.86). Catalysed by fatty acid synthase subunit alpha, fungi type: MBM_00558; 3-oxoacyl-[acyl-carrier-protein] synthase II: MBM_00400.
(10) 3-Oxooctanoyl-[acp] <=> (3R)-3-Hydroxyoctanoyl-[acyl-carrier protein]. (3R)-3-Hydroxyoctanoyl-[acyl-carrier protein] + NADP+ <=> 3-Oxooctanoyl-[acp] + NADPH + H+ (R04536, EC 1.1.1.100, 2.3.1.86). Catalysed by 3-oxoacyl-[acyl-carrier protein] reductase: MBM_03350, MBM_07651, MBM_08691; fatty acid synthase subunit alpha, fungi type: MBM_00558.
(11) (3R)-3-Hydroxyoctanoyl-[acyl-carrier protein] <=> trans-Oct-2-enoyl-[acp]. (3R)-3-Hydroxyoctanoyl-[acyl-carrier protein] <=> trans-Oct-2-enoyl-[acp] + H2O (R04537, EC 2.3.1.86). Catalysed by fatty acid synthase subunit beta, fungi type: MBM_00559.
(12) trans-Oct-2-enoyl-[acp] <=> Octanoyl-[acp]. Octanoyl-[acp] + NADP+ <=> trans-Oct-2-enoyl-[acp] + NADPH + H+ (R04959, EC 2.3.1.86, 1.3.1.-). Catalysed by fatty acid synthase subunit beta, fungi type: MBM_00559; mitochondrial enoyl-[acyl-carrier protein] reductase / trans-2-enoyl-CoA reductase: MBM_07542.
(13) Octanoyl-[acp] + Malonyl-[acyl-carrier protein] <=> 3-Oxodecanoyl-[acp]. Octanoyl-[acp] + Malonyl-[acyl-carrier protein] <=> 3-Oxodecanoyl-[acp] + CO2 + Acyl-carrier protein (R04960, EC 2.3.1.179, 2.3.1.86). Catalysed by fatty acid synthase subunit alpha, fungi type: MBM_00558; 3-oxoacyl-[acyl-carrier-protein] synthase II: MBM_00400.
(14) 3-Oxodecanoyl-[acp] <=> (3R)-3-Hydroxydecanoyl-[acyl-carrier protein]. (3R)-3-Hydroxydecanoyl-[acyl-carrier protein] + NADP+ <=> 3-Oxodecanoyl-[acp] + NADPH (R04534, EC 1.1.1.100, 2.3.1.86). Catalysed by 3-oxoacyl-[acyl-carrier protein] reductase: MBM_03350, MBM_07651, MBM_08691; fatty acid synthase subunit alpha, fungi type: MBM_00558.
(15) (3R)-3-Hydroxydecanoyl-[acyl-carrier protein] <=> trans-Dec-2-enoyl-[acp]. (3R)-3-Hydroxydecanoyl-[acyl-carrier protein] <=> trans-Dec-2-enoyl-[acp] + H2O (R04535, EC 2.3.1.86). Catalysed by fatty acid synthase subunit beta, fungi type: MBM_00559.
(16) trans-Dec-2-enoyl-[acp] <=> Decanoyl-[acp]. Decanoyl-[acp] + NADP+ <=> trans-Dec-2-enoyl-[acp] + NADPH + H+ (R04962, EC 2.3.1.86, 1.3.1.-). Catalysed by fatty acid synthase subunit beta, fungi type: MBM_00559; mitochondrial enoyl-[acyl-carrier protein] reductase / trans-2-enoyl-CoA reductase: MBM_07542.
(17) Decanoyl-[acp] + Malonyl-[acyl-carrier protein] <=> 3-Oxododecanoyl-[acp]. Decanoyl-[acp] + Malonyl-[acyl-carrier protein] <=> 3-Oxododecanoyl-[acp] + CO2 + Acyl-carrier protein (R04963, EC 2.3.1.179, 2.3.1.86). Catalysed by fatty acid synthase subunit alpha, fungi type: MBM_00558; 3-oxoacyl-[acyl-carrier-protein] synthase II: MBM_00400.
(18) 3-Oxododecanoyl-[acp] <=> (3R)-3-Hydroxydodecanoyl-[acyl-carrier protein]. (3R)-3-Hydroxydodecanoyl-[acyl-carrier protein] + NADP+ <=> 3-Oxododecanoyl-[acp] + NADPH + H+ (R04964, EC 1.1.1.100, 2.3.1.86). Catalysed by 3-oxoacyl-[acyl-carrier protein] reductase: MBM_03350, MBM_07651, MBM_08691; fatty acid synthase subunit alpha, fungi type: MBM_00558.
(19) (3R)-3-Hydroxydodecanoyl-[acyl-carrier protein] <=> trans-Dodec-2-enoyl-[acp]. (3R)-3-Hydroxydodecanoyl-[acyl-carrier protein] <=> trans-Dodec-2-enoyl-[acp] + H2O (R04965, EC 2.3.1.86). Catalysed by fatty acid synthase subunit beta, fungi type: MBM_00559.
(20) trans-Dodec-2-enoyl-[acp] <=> Dodecanoyl-[acyl-carrier protein]. Dodecanoyl-[acyl-carrier protein] + NADP+ <=> trans-Dodec-2-enoyl-[acp] + NADPH + H+ (R04725, EC 2.3.1.86, 1.3.1.-). Catalysed by fatty acid synthase subunit beta, fungi type: MBM_00559; mitochondrial enoyl-[acyl-carrier protein] reductase / trans-2-enoyl-CoA reductase: MBM_07542.
(21) Dodecanoyl-[acyl-carrier protein] + Malonyl-[acyl-carrier protein] <=> 3-Oxotetradecanoyl-[acp]. Dodecanoyl-[acyl-carrier protein] + Malonyl-[acyl-carrier protein] <=> 3-Oxotetradecanoyl-[acp] + CO2 + Acyl-carrier protein (R04726, EC 2.3.1.179, 2.3.1.86). Catalysed by fatty acid synthase subunit alpha, fungi type: MBM_00558; 3-oxoacyl-[acyl-carrier-protein] synthase II: MBM_00400.
(22) 3-Oxotetradecanoyl-[acp] <=> (3R)-3-Hydroxytetradecanoyl-[acyl-carrier protein]. (3R)-3-Hydroxytetradecanoyl-[acyl-carrier protein] + NADP+ <=> 3-Oxotetradecanoyl-[acp] + NADPH + H+ (R04566, EC 1.1.1.100, 2.3.1.86). Catalysed by 3-oxoacyl-[acyl-carrier protein] reductase: MBM_03350, MBM_07651, MBM_08691; fatty acid synthase subunit alpha, fungi type: MBM_00558.
(23) (3R)-3-Hydroxytetradecanoyl-[acyl-carrier protein] <=> trans-Tetradec-2-enoyl-[acp]. (3R)-3-Hydroxytetradecanoyl-[acyl-carrier protein] <=> trans-Tetradec-2-enoyl-[acp] + H2O (R04568, EC 2.3.1.86). Catalysed by fatty acid synthase subunit beta, fungi type: MBM_00559.
(24) trans-Tetradec-2-enoyl-[acp] <=> Tetradecanoyl-[acp]. Tetradecanoyl-[acp] + NADP+ <=> trans-Tetradec-2-enoyl-[acp] + NADPH + H+ (R04967, EC 2.3.1.86, 1.3.1.-). Catalysed by fatty acid synthase subunit beta, fungi type: MBM_00559; mitochondrial enoyl-[acyl-carrier protein] reductase / trans-2-enoyl-CoA reductase: MBM_07542.
(25) Tetradecanoyl-[acp] + Malonyl-[acyl-carrier protein] <=> 3-Oxohexadecanoyl-[acp]. Tetradecanoyl-[acp] + Malonyl-[acyl-carrier protein] <=> 3-Oxohexadecanoyl-[acp] + CO2 + Acyl-carrier protein (R04968, EC 2.3.1.179, 2.3.1.86). Catalysed by fatty acid synthase subunit alpha, fungi type: MBM_00558; 3-oxoacyl-[acyl-carrier-protein] synthase II: MBM_00400.
(26) 3-Oxohexadecanoyl-[acp] <=> (3R)-3-Hydroxypalmitoyl-[acyl-carrier protein]. (3R)-3-Hydroxypalmitoyl-[acyl-carrier protein] + NADP+ <=> 3-Oxohexadecanoyl-[acp] + NADPH + H+ (R04543, EC 1.1.1.100, 2.3.1.86). Catalysed by 3-oxoacyl-[acyl-carrier protein] reductase: MBM_03350, MBM_07651, MBM_08691; fatty acid synthase subunit alpha, fungi type: MBM_00558.
(27) (3R)-3-Hydroxypalmitoyl-[acyl-carrier protein] <=> trans-Hexadec-2-enoyl-[acp]. (3R)-3-Hydroxypalmitoyl-[acyl-carrier protein] <=> trans-Hexadec-2-enoyl-[acp] + H2O (R04544, EC 2.3.1.86). Catalysed by fatty acid synthase subunit beta, fungi type: MBM_00559.
(28) trans-Hexadec-2-enoyl-[acp] <=> Hexadecanoyl-[acp]. Hexadecanoyl-[acp] + NADP+ <=> trans-Hexadec-2-enoyl-[acp] + NADPH + H+ (R04970, EC 2.3.1.86, 1.3.1.-). Catalysed by fatty acid synthase subunit beta, fungi type: MBM_00559; mitochondrial enoyl-[acyl-carrier protein] reductase / trans-2-enoyl-CoA reductase: MBM_07542.

Reaction sequence 2:
(1) trans,trans-Farnesyl diphosphate <=> Presqualene diphosphate. 2 trans,trans-Farnesyl diphosphate <=> Diphosphate + Presqualene diphosphate (R00702, EC 2.5.1.21). Catalysed by farnesyl-diphosphate farnesyltransferase: MBM_09225.
(2) Presqualene diphosphate <=> Squalene. Presqualene diphosphate + NADPH + H+ <=> Diphosphate + Squalene + NADP+ (R02872, EC 2.5.1.21). Catalysed by farnesyl-diphosphate farnesyltransferase: MBM_09225.
(3) Squalene <=> (S)-2,3-Epoxysqualene. Squalene + Oxygen + [Reduced NADPH---hemoprotein reductase] <=> (S)-2,3-Epoxysqualene + [Oxidized NADPH---hemoprotein reductase] + H2O (R02874, EC 1.14.14.17). Catalysed by squalene monooxygenase: MBM_00629.
(4) (S)-2,3-Epoxysqualene <=> Lanosterol (R03199, EC 5.4.99.7). Catalysed by lanosterol synthase: MBM_02694.
(5) Lanosterol <=> 4,4-Dimethyl-5alpha-cholesta-8,14,24-trien-3beta-ol. Lanosterol + 3 [Reduced NADPH---hemoprotein reductase] + 3 Oxygen <=> 4,4-Dimethyl-5alpha-cholesta-8,14,24-trien-3beta-ol + Formate + 3 [Oxidized NADPH---hemoprotein reductase] + 4 H2O (R05640, EC 1.14.14.154). Catalysed by sterol 14alpha-demethylase: MBM_02571.
(6) 4,4-Dimethyl-5alpha-cholesta-8,14,24-trien-3beta-ol <=> 14-Demethyllanosterol. 14-Demethyllanosterol + NADP+ <=> 4,4-Dimethyl-5alpha-cholesta-8,14,24-trien-3beta-ol + NADPH + H+ (R05639, EC 1.3.1.70). Catalysed by Delta14-sterol reductase: MBM_02146.
(7) 14-Demethyllanosterol <=> 4alpha-Methylzymosterol-4-carboxylate. 14-Demethyllanosterol + 6 Ferrocytochrome b5 + 3 Oxygen + 6 H+ <=> 4alpha-Methylzymosterol-4-carboxylate + 6 Ferricytochrome b5 + 4 H2O (R07509, EC 1.14.18.9). Catalysed by methylsterol monooxygenase: MBM_00630.
(8) 4alpha-Methylzymosterol-4-carboxylate <=> 3-Keto-4-methylzymosterol. 4alpha-Methylzymosterol-4-carboxylate + NADP+ <=> 3-Keto-4-methylzymosterol + NADPH + H+ + CO2 (R07494, EC 1.1.1.170). Catalysed by sterol-4alpha-carboxylate 3-dehydrogenase (decarboxylating): MBM_00113.
(9) 3-Keto-4-methylzymosterol <=> 4alpha-Methylzymosterol. 3-Keto-4-methylzymosterol + NADPH + H+ <=> 4alpha-Methylzymosterol + NADP+ (R07495, EC 1.1.1.270). Catalysed by 3-keto steroid reductase: MBM_01041.
(10) 4alpha-Methylzymosterol <=> 4alpha-Carboxy-5alpha-cholesta-8,24-dien-3beta-ol. 4alpha-Methylzymosterol + 6 Ferrocytochrome b5 + 3 Oxygen + 6 H+ <=> 4alpha-Carboxy-5alpha-cholesta-8,24-dien-3beta-ol + 6 Ferricytochrome b5 + 4 H2O (R12403, EC 1.14.18.9). Catalysed by methylsterol monooxygenase: MBM_00630.
(11) 4alpha-Carboxy-5alpha-cholesta-8,24-dien-3beta-ol <=> Zymosterone. 4alpha-Carboxy-5alpha-cholesta-8,24-dien-3beta-ol + NADP+ <=> Zymosterone + NADPH + H+ + CO2 (R12404, EC 1.1.1.170). Catalysed by sterol-4alpha-carboxylate 3-dehydrogenase (decarboxylating): MBM_00113.
(12) Zymosterone <=> Zymosterol. Zymosterone + NADPH + H+ <=> Zymosterol + NADP+ (R12405, EC 1.1.1.270). Catalysed by 3-keto steroid reductase: MBM_01041.
(13) Zymosterol <=> Fecosterol. S-Adenosyl-L-methionine + Zymosterol <=> S-Adenosyl-L-homocysteine + Fecosterol (R04427, EC 2.1.1.41). Catalysed by sterol 24-C-methyltransferase: MBM_02476, MBM_07594.
(14) Fecosterol <=> Episterol (R07497). Catalysed by C-8 sterol isomerase: MBM_09870.
(15) Episterol <=> 5-Dehydroepisterol. Episterol + 2 Ferrocytochrome b5 + Oxygen + 2 H+ <=> 5-Dehydroepisterol + 2 Ferricytochrome b5 + 2 H2O (R07491, EC 1.14.19.20). Catalysed by Delta7-sterol 5-desaturase: MBM_05730.
(16) 5-Dehydroepisterol <=> Ergosta-5,7,22,24(28)-tetraen-3beta-ol. 5-Dehydroepisterol + NADPH + H+ + Oxygen <=> Ergosta-5,7,22,24(28)-tetraen-3beta-ol + NADP+ + 2 H2O (R07506, EC 1.14.19.41). Catalysed by sterol 22-desaturase: MBM_06688.
(17) Ergosta-5,7,22,24(28)-tetraen-3beta-ol <=> Ergosterol. Ergosterol + NADP+ <=> Ergosta-5,7,22,24(28)-tetraen-3beta-ol + NADPH + H+ (R05641, EC 1.3.1.71). Catalysed by Delta24(24(1))-sterol reductase: MBM_00042.
(18) Ergosterol <=> Vitamin D2. Ergosterol + hn <=> Vitamin D2 (R03677). Non-enzymatic.

Reaction sequence 3:
(1) Acetyl-CoA + Oxaloacetate <=> Citrate. Citrate + CoA <=> Acetyl-CoA + H2O + Oxaloacetate (R00351, EC 2.3.3.1, 2.3.3.5). Catalysed by citrate synthase: MBM_05564, MBM_07270.
(2) Citrate <=> Isocitrate. Citrate <=> cis-Aconitate + H2O (R01325, EC 4.2.1.3). Catalysed by aconitate hydratase: MBM_07430. Then: Isocitrate <=> cis-Aconitate + H2O (R01900, EC 4.2.1.3). Catalysed by aconitate hydratase: MBM_07430. Alternatively: Citrate <=> Isocitrate (R01324, EC 4.2.1.3). Catalysed by aconitate hydratase: MBM_07430.
(3) Isocitrate <=> 2-Oxoglutarate. Isocitrate + NADP+ <=> Oxalosuccinate + NADPH + H+ (R01899, EC 1.1.1.42). Catalysed by isocitrate dehydrogenase: MBM_07906. Then: Oxalosuccinate <=> 2-Oxoglutarate + CO2 (R00268, EC 1.1.1.42). Catalysed by isocitrate dehydrogenase: MBM_07906. Alternatively: Isocitrate + NADP+ <=> 2-Oxoglutarate + CO2 + NADPH + H+ (R00267, EC 1.1.1.42). Catalysed by isocitrate dehydrogenase: MBM_07906. Alternatively: Isocitrate + NAD+ <=> 2-Oxoglutarate + CO2 + NADH + H+ (R00709, EC 1.1.1.41). Catalysed by isocitrate dehydrogenase (NAD+): MBM_01696, MBM_04850.
(4) 2-Oxoglutarate + Enzyme N6-(lipoyl)lysine => [Dihydrolipoyllysine-residue succinyltransferase] S-succinyldihydrolipoyllysine. 2-Oxoglutarate + Thiamin diphosphate <=> 3-Carboxy-1-hydroxypropyl-ThPP + CO2 (R00621, EC 1.2.4.2). Catalysed by 2-oxoglutarate dehydrogenase E1 component: MBM_04113. Then: 3-Carboxy-1-hydroxypropyl-ThPP + Enzyme N6-(lipoyl)lysine <=> [Dihydrolipoyllysine-residue succinyltransferase] S-succinyldihydrolipoyllysine + Thiamin diphosphate (R03316, EC 1.2.4.2). Catalysed by 2-oxoglutarate dehydrogenase E1 component: MBM_04113. Alternatively: 2-Oxoglutarate + Enzyme N6-(lipoyl)lysine <=> [Dihydrolipoyllysine-residue succinyltransferase] S-succinyldihydrolipoyllysine + CO2 (R01700, EC 1.2.4.2). Catalysed by 2-oxoglutarate dehydrogenase E1 component: MBM_04113.
(5) [Dihydrolipoyllysine-residue succinyltransferase] S-succinyldihydrolipoyllysine => Succinyl-CoA + Enzyme N6-(dihydrolipoyl)lysine. Succinyl-CoA + Enzyme N6-(dihydrolipoyl)lysine <=> CoA + [Dihydrolipoyllysine-residue succinyltransferase] S-succinyldihydrolipoyllysine (R02570, EC 2.3.1.61). Catalysed by 2-oxoglutarate dehydrogenase E2 component (dihydrolipoamide succinyltransferase): MBM_06323.
(6) Enzyme N6-(dihydrolipoyl)lysine <=> Enzyme N6-(lipoyl)lysine. Enzyme N6-(dihydrolipoyl)lysine + NAD+ <=> Enzyme N6-(lipoyl)lysine + NADH + H+ (R07618, EC 1.8.1.4). Catalysed by dihydrolipoyl dehydrogenase: MBM_06865.
(7) Succinyl-CoA <=> Succinate. GTP + Succinate + CoA <=> GDP + Orthophosphate + Succinyl-CoA (R00432, EC 6.2.1.4). Catalysed by succinyl-CoA synthetase alpha subunit: MBM_00957, MBM_08595; succinyl-CoA synthetase beta subunit: MBM_04342. Alternatively: ITP + Succinate + CoA <=> IDP + Orthophosphate + Succinyl-CoA (R00727, EC 6.2.1.4). Catalysed by succinyl-CoA synthetase alpha subunit: MBM_00957, MBM_08595; succinyl-CoA synthetase beta subunit: MBM_04342.
(8) Succinate <=> Fumarate. Quinone + Succinate <=> Hydroquinone + Fumarate (R02164, EC 1.3.5.1). Catalysed by succinate dehydrogenase (ubiquinone) flavoprotein subunit: MBM_01461; succinate dehydrogenase (ubiquinone) iron-sulfur subunit: MBM_04777; succinate dehydrogenase (ubiquinone) cytochrome b560 subunit: MBM_08479; succinate dehydrogenase (ubiquinone) membrane anchor subunit: MBM_03493.
(9) Fumarate <=> (S)-Malate. (S)-Malate <=> Fumarate + H2O (R01082, EC 4.2.1.2). Catalysed by fumarate hydratase, class II: MBM_07329.
(10) (S)-Malate <=> Oxaloacetate. (S)-Malate + NAD+ <=> Oxaloacetate + NADH + H+ (R00342, EC 1.1.1.37). Catalysed by malate dehydrogenase: MBM_01251, MBM_08185.

Reaction sequence 4:
(1) beta-D-Glucose 6-phosphate <=> D-Glucono-1,5-lactone 6-phosphate. beta-D-Glucose 6-phosphate + NADP+ <=> D-Glucono-1,5-lactone 6-phosphate + NADPH + H+ (R02736, EC 1.1.1.363, 1.1.1.49). Catalysed by glucose-6-phosphate 1-dehydrogenase: MBM_02563. Alternatively: beta-D-Glucose 6-phosphate + NAD+ <=> D-Glucono-1,5-lactone 6-phosphate + NADH + H+ (R10907, EC 1.1.1.363). Catalysed by glucose-6-phosphate 1-dehydrogenase: MBM_02563.
(2) D-Glucono-1,5-lactone 6-phosphate <=> 6-Phospho-D-gluconate. D-Glucono-1,5-lactone 6-phosphate + H2O <=> 6-Phospho-D-gluconate (R02035, EC 3.1.1.31). Catalysed by 6-phosphogluconolactonase: MBM_05273.
(3) 6-Phospho-D-gluconate <=> D-Ribulose 5-phosphate. 6-Phospho-D-gluconate + NADP+ <=> D-Ribulose 5-phosphate + CO2 + NADPH + H+ (R01528, EC 1.1.1.44). Catalysed by 6-phosphogluconate dehydrogenase: MBM_01379. Alternatively: 6-Phospho-D-gluconate + NAD+ <=> D-Ribulose 5-phosphate + CO2 + NADH + H+ (R10221, EC 1.1.1.343). Catalysed by 6-phosphogluconate dehydrogenase: MBM_01379.
(4) D-Ribulose 5-phosphate <=> D-Xylulose 5-phosphate (R01529, EC 5.1.3.1). Catalysed by ribulose-phosphate 3-epimerase: MBM_02232.
(5) From the product of step 3: D-Ribulose 5-phosphate <=> D-Ribose 5-phosphate. D-Ribose 5-phosphate <=> D-Ribulose 5-phosphate (R01056, EC 5.3.1.6). Catalysed by ribose 5-phosphate isomerase A: MBM_00789; ribose 5-phosphate isomerase B: MBM_02867.
(6) D-Ribose 5-phosphate + D-Xylulose 5-phosphate <=> Sedoheptulose 7-phosphate + D-Glyceraldehyde 3-phosphate. Sedoheptulose 7-phosphate + D-Glyceraldehyde 3-phosphate <=> D-Ribose 5-phosphate + D-Xylulose 5-phosphate (R01641, EC 2.2.1.1). Catalysed by transketolase: MBM_04702.
(7) Sedoheptulose 7-phosphate + D-Glyceraldehyde 3-phosphate <=> D-Erythrose 4-phosphate + D-Fructose 6-phosphate (R08575, EC 2.2.1.2). Catalysed by transaldolase: MBM_09374.
(8) D-Erythrose 4-phosphate + D-Xylulose 5-phosphate <=> D-Fructose 6-phosphate + D-Glyceraldehyde 3-phosphate. D-Fructose 6-phosphate + D-Glyceraldehyde 3-phosphate <=> D-Erythrose 4-phosphate + D-Xylulose 5-phosphate (R01067, EC 2.2.1.1). Catalysed by transketolase: MBM_04702.
(9) D-Fructose 6-phosphate <=> alpha-D-Glucose 6-phosphate. alpha-D-Glucose 6-phosphate <=> D-Fructose 6-phosphate (R13199, EC 5.3.1.9). Catalysed by glucose-6-phosphate isomerase: MBM_06637.
(10) alpha-D-Glucose 6-phosphate <=> beta-D-Glucose 6-phosphate (R02739, EC 5.1.3.15, 5.3.1.9). Catalysed by glucose-6-phosphate 1-epimerase: MBM_05272; glucose-6-phosphate isomerase: MBM_06637.

Reaction sequence 5:
(1) Pyruvate <=> (S)-2-Acetolactate. (S)-2-Acetolactate + CO2 <=> 2 Pyruvate (R00226, EC 2.2.1.6). Catalysed by acetolactate synthase I/II/III large subunit: MBM_03600; acetolactate synthase I/III small subunit: MBM_08045.
(2) (S)-2-Acetolactate <=> 3-Hydroxy-3-methyl-2-oxobutanoic acid (R05071, EC 1.1.1.86). Catalysed by ketol-acid reductoisomerase: MBM_08061.
(3) 3-Hydroxy-3-methyl-2-oxobutanoic acid => (R)-2,3-Dihydroxy-3-methylbutanoate. (R)-2,3-Dihydroxy-3-methylbutanoate + NADP+ <=> 3-Hydroxy-3-methyl-2-oxobutanoic acid + NADPH + H+ (R04440, EC 1.1.1.86). Catalysed by ketol-acid reductoisomerase: MBM_08061.
Alternative to steps 2-3: (S)-2-Acetolactate => (R)-2,3-Dihydroxy-3-methylbutanoate. (R)-2,3-Dihydroxy-3-methylbutanoate + NADP+ <=> (S)-2-Acetolactate + NADPH + H+ (R04439, EC 1.1.1.86). Catalysed by ketol-acid reductoisomerase: MBM_08061.
(4) (R)-2,3-Dihydroxy-3-methylbutanoate <=> 3-Methyl-2-oxobutanoic acid. (R)-2,3-Dihydroxy-3-methylbutanoate <=> 3-Methyl-2-oxobutanoic acid + H2O (R04441, EC 4.2.1.9). Catalysed by dihydroxy-acid dehydratase: MBM_00409, MBM_02839, MBM_04415.
(5) 3-Methyl-2-oxobutanoic acid <=> L-Valine. L-Valine + 2-Oxoglutarate <=> 3-Methyl-2-oxobutanoic acid + L-Glutamate (R01214, EC 2.6.1.42). Catalysed by branched-chain amino acid aminotransferase: MBM_02405, MBM_04870, MBM_05043, MBM_06097.
(6) New starting compound: 2-Oxobutanoate <=> (S)-2-Aceto-2-hydroxybutanoate. Pyruvate + 2-Oxobutanoate <=> (S)-2-Aceto-2-hydroxybutanoate + CO2 (R08648, EC 2.2.1.6). Catalysed by acetolactate synthase I/II/III large subunit: MBM_03600; acetolactate synthase I/III small subunit: MBM_08045.
(7) (S)-2-Aceto-2-hydroxybutanoate <=> (R)-3-Hydroxy-3-methyl-2-oxopentanoate (R05069, EC 1.1.1.86). Catalysed by ketol-acid reductoisomerase: MBM_08061.
(8) (R)-3-Hydroxy-3-methyl-2-oxopentanoate => (R)-2,3-Dihydroxy-3-methylpentanoate. (R)-2,3-Dihydroxy-3-methylpentanoate + NADP+ <=> (R)-3-Hydroxy-3-methyl-2-oxopentanoate + NADPH + H+ (R05068, EC 1.1.1.86). Catalysed by ketol-acid reductoisomerase: MBM_08061.
(9) (R)-2,3-Dihydroxy-3-methylpentanoate <=> (S)-3-Methyl-2-oxopentanoic acid. (R)-2,3-Dihydroxy-3-methylpentanoate <=> (S)-3-Methyl-2-oxopentanoic acid + H2O (R05070, EC 4.2.1.9). Catalysed by dihydroxy-acid dehydratase: MBM_00409, MBM_02839, MBM_04415.
(10) (S)-3-Methyl-2-oxopentanoic acid <=> L-Isoleucine. L-Isoleucine + 2-Oxoglutarate <=> (S)-3-Methyl-2-oxopentanoic acid + L-Glutamate (R02199, EC 2.6.1.42). Catalysed by branched-chain amino acid aminotransferase: MBM_02405, MBM_04870, MBM_05043, MBM_06097.

Reaction sequence 6:
(1) 2-Oxoglutarate + Acetyl-CoA <=> (R)-2-Hydroxybutane-1,2,4-tricarboxylate. Acetyl-CoA + H2O + 2-Oxoglutarate <=> (R)-2-Hydroxybutane-1,2,4-tricarboxylate + CoA (R00271, EC 2.3.3.14). Catalysed by homocitrate synthase: MBM_09052.
(2) (R)-2-Hydroxybutane-1,2,4-tricarboxylate <=> (Z)-But-1-ene-1,2,4-tricarboxylate. (R)-2-Hydroxybutane-1,2,4-tricarboxylate <=> (Z)-But-1-ene-1,2,4-tricarboxylate + H2O (R03444, EC 4.2.1.-). Catalysed by homoaconitase: MBM_04948.
(3) (Z)-But-1-ene-1,2,4-tricarboxylate <=> Homoisocitrate. Homoisocitrate <=> (Z)-But-1-ene-1,2,4-tricarboxylate + H2O (R04371, EC 4.2.1.36). Catalysed by homoaconitate hydratase: MBM_05638.
(4) Homoisocitrate <=> 2-Oxoadipate. Homoisocitrate + NAD+ <=> 2-Oxoadipate + CO2 + NADH + H+ (R01934, EC 1.1.1.87). Catalysed by homoisocitrate dehydrogenase: MBM_09266.
(5) 2-Oxoadipate <=> L-2-Aminoadipate. L-2-Aminoadipate + 2-Oxoglutarate <=> 2-Oxoadipate + L-Glutamate (R01939, EC 2.6.1.39). Catalysed by aromatic amino acid aminotransferase I / 2-aminoadipate transaminase: MBM_09282.
(6) L-2-Aminoadipate <=> L-2-Aminoadipate adenylate. L-2-Aminoadipate + ATP <=> L-2-Aminoadipate adenylate + Diphosphate (R03098, EC 1.2.1.95). Catalysed by L-2-aminoadipate reductase: MBM_08979.
(7) L-2-Aminoadipate adenylate <=> alpha-Aminoadipoyl-S-acyl enzyme. L-2-Aminoadipate adenylate + Holo-Lys2 <=> alpha-Aminoadipoyl-S-acyl enzyme + AMP (R04863, EC 1.2.1.95). Catalysed by L-2-aminoadipate reductase: MBM_08979.
(8) alpha-Aminoadipoyl-S-acyl enzyme <=> L-2-Aminoadipate 6-semialdehyde. alpha-Aminoadipoyl-S-acyl enzyme + NADPH + H+ <=> L-2-Aminoadipate 6-semialdehyde + Holo-Lys2 + NADP+ (R04390, EC 1.2.1.95). Catalysed by L-2-aminoadipate reductase: MBM_08979.
(9) L-2-Aminoadipate 6-semialdehyde <=> N6-(L-1,3-Dicarboxypropyl)-L-lysine. N6-(L-1,3-Dicarboxypropyl)-L-lysine + NADP+ + H2O <=> L-Glutamate + L-2-Aminoadipate 6-semialdehyde + NADPH + H+ (R02315, EC 1.5.1.10). Catalysed by saccharopine dehydrogenase (NADP+, L-glutamate forming): MBM_03741.
(10) N6-(L-1,3-Dicarboxypropyl)-L-lysine <=> L-Lysine. N6-(L-1,3-Dicarboxypropyl)-L-lysine + NAD+ + H2O <=> L-Lysine + 2-Oxoglutarate + NADH + H+ (R00715, EC 1.5.1.7). Catalysed by saccharopine dehydrogenase (NAD+, L-lysine forming): MBM_03432.

Reaction sequence 7 (genes listed for only part of it):
(1) 5-Phospho-alpha-D-ribose 1-diphosphate + L-Glutamine <=> 5-Phosphoribosylamine. 5-Phosphoribosylamine + Diphosphate + L-Glutamate <=> L-Glutamine + 5-Phospho-alpha-D-ribose 1-diphosphate + H2O (R01072, EC 2.4.2.14). Catalysed by amidophosphoribosyltransferase: MBM_07299.
(2) 5-Phosphoribosylamine <=> 5'-Phosphoribosylglycinamide. ATP + 5-Phosphoribosylamine + Glycine <=> ADP + Orthophosphate + 5'-Phosphoribosylglycinamide (R04144, EC 6.3.4.13). Catalysed by phosphoribosylamine--glycine ligase / phosphoribosylformylglycinamidine cyclo-ligase: MBM_03798.
(3) 5'-Phosphoribosylglycinamide <=> 5'-Phosphoribosyl-N-formylglycinamide. 10-Formyltetrahydrofolate + 5'-Phosphoribosylglycinamide <=> Tetrahydrofolate + 5'-Phosphoribosyl-N-formylglycinamide (R04325, EC 2.1.2.2). Catalysed by phosphoribosylglycinamide formyltransferase: MBM_05291.
(4) 5'-Phosphoribosyl-N-formylglycinamide <=> 2-(Formamido)-N1-(5'-phosphoribosyl)acetamidine. ATP + 5'-Phosphoribosyl-N-formylglycinamide + L-Glutamine + H2O <=> ADP + Orthophosphate + 2-(Formamido)-N1-(5'-phosphoribosyl)acetamidine + L-Glutamate (R04463, EC 6.3.5.3). Catalysed by phosphoribosylformylglycinamidine synthase: MBM_08497.
(5) 2-(Formamido)-N1-(5'-phosphoribosyl)acetamidine <=> Aminoimidazole ribotide. ATP + 2-(Formamido)-N1-(5'-phosphoribosyl)acetamidine <=> ADP + Orthophosphate + Aminoimidazole ribotide (R04208, EC 6.3.3.1). Catalysed by phosphoribosylamine--glycine ligase / phosphoribosylformylglycinamidine cyclo-ligase: MBM_03798.
(6) Aminoimidazole ribotide <=> 5-Carboxyamino-1-(5-phospho-D-ribosyl)imidazole. Reaction R07404. No gene is listed for this step.
(7) 5-Carboxyamino-1-(5-phospho-D-ribosyl)imidazole <=> 1-(5-Phospho-D-ribosyl)-5-amino-4-imidazolecarboxylate. Reaction R07405. No gene is listed for this step.
Alternative to steps 6-7: Aminoimidazole ribotide <=> 1-(5-Phospho-D-ribosyl)-5-amino-4-imidazolecarboxylate. 1-(5-Phospho-D-ribosyl)-5-amino-4-imidazolecarboxylate <=> Aminoimidazole ribotide + CO2 (R04209, EC 4.1.1.21). Catalysed by phosphoribosylaminoimidazole carboxylase: MBM_05356.
(8) 1-(5-Phospho-D-ribosyl)-5-amino-4-imidazolecarboxylate <=> 1-(5'-Phosphoribosyl)-5-amino-4-(N-succinocarboxamide)-imidazole. ATP + 1-(5-Phospho-D-ribosyl)-5-amino-4-imidazolecarboxylate + L-Aspartate <=> ADP + Orthophosphate + 1-(5'-Phosphoribosyl)-5-amino-4-(N-succinocarboxamide)-imidazole (R04591, EC 6.3.2.6). Catalysed by phosphoribosylaminoimidazole-succinocarboxamide synthase: MBM_05803.
(9) 1-(5'-Phosphoribosyl)-5-amino-4-(N-succinocarboxamide)-imidazole <=> 1-(5'-Phosphoribosyl)-5-amino-4-imidazolecarboxamide. 1-(5'-Phosphoribosyl)-5-amino-4-(N-succinocarboxamide)-imidazole <=> Fumarate + 1-(5'-Phosphoribosyl)-5-amino-4-imidazolecarboxamide (R04559, EC 4.3.2.2). Catalysed by adenylosuccinate lyase: MBM_05354.
(10) 1-(5'-Phosphoribosyl)-5-amino-4-imidazolecarboxamide <=> 1-(5'-Phosphoribosyl)-5-formamido-4-imidazolecarboxamide. 10-Formyltetrahydrofolate + 1-(5'-Phosphoribosyl)-5-amino-4-imidazolecarboxamide <=> Tetrahydrofolate + 1-(5'-Phosphoribosyl)-5-formamido-4-imidazolecarboxamide (R04560, EC 2.1.2.3). Catalysed by phosphoribosylaminoimidazolecarboxamide formyltransferase / IMP cyclohydrolase: MBM_02548.

The pathway described above: Metabolic pathways - Drepanopeziza brunnea
KEGG pathway mbe01100
Class: Pathway map
